Naphthalene degradation - Listeria monocytogenes SLCC5850 (serotype 1/2a)
KEGG pathway lmoc00626
Organism: Listeria monocytogenes SLCC5850 (serotype 1/2a) (Prokaryotes > Bacteria > Bacilli > Listeria)
Genes are placed on KEGG's reference pathway by orthology. The organism may not use every step.
Class: Metabolism > Xenobiotics biodegradation and metabolism

Reactions:
  1-Hydroxymethylnaphthalene => 1-Naphthaldehyde. 1-Hydroxymethylnaphthalene + NAD+ <=> 1-Naphthaldehyde + NADH + H+ (R06917, EC 1.1.1.1). Catalysed by acetaldehyde dehydrogenase / alcohol dehydrogenase: adhE (LMOSLCC5850_1699).
  (2-Naphthyl)methanol => 2-Naphthaldehyde. (2-Naphthyl)methanol + NAD+ <=> 2-Naphthaldehyde + NADH + H+ (R06927, EC 1.1.1.1). Catalysed by acetaldehyde dehydrogenase / alcohol dehydrogenase: adhE.
